Transport, Inner Membrane in an organism or community that the file does not name (part 1 of 2)
Subsystem of SRR9275517.asm1 (Gibbons-Lab/2021_microbiome_course_data), a genome-scale metabolic model of an organism or community that the file does not name. It holds 203 reactions and 100 genes.
The model file names no subsystems; reactions are grouped by the subsystem or pathway that their identifiers have in BiGG, VMH, KEGG or MetaCyc, so a group may be only a fragment of its pathway.

reaction | equation | compartment | EC | gene rule | PMID
1,2 diacylglycerol transport via flipping (periplasm to cytoplasm, n-C14:0) | 1,2-Diacyl-sn-glycerol (ditetradecanoyl, n-C14:0) [periplasm] => 1,2-Diacyl-sn-glycerol (ditetradecanoyl, n-C14:0) [cytosol] | several | - | - | -
1,2 diacylglycerol transport via flipping (periplasm to cytoplasm, n-C14:1) | 1,2-Diacyl-sn-glycerol (ditetradec-7-enoyl, n-C14:1) [periplasm] => 1,2-Diacyl-sn-glycerol (ditetradec-7-enoyl, n-C14:1) [cytosol] | several | - | - | -
1,2 diacylglycerol transport via flipping (periplasm to cytoplasm, n-C16:0) | 1,2-Diacyl-sn-glycerol (dihexadecanoyl, n-C16:0) [periplasm] => 1,2-Diacyl-sn-glycerol (dihexadecanoyl, n-C16:0) [cytosol] | several | - | - | -
1,2 diacylglycerol transport via flipping (periplasm to cytoplasm, n-C16:1) | 1,2-Diacyl-sn-glycerol (dihexadec-9-enoyl, n-C16:1) [periplasm] => 1,2-Diacyl-sn-glycerol (dihexadec-9-enoyl, n-C16:1) [cytosol] | several | - | - | -
1,2 diacylglycerol transport via flipping (periplasm to cytoplasm, n-C18:0) | 1,2-Diacyl-sn-glycerol (dioctadecanoyl, n-C18:0) [periplasm] => 1,2-Diacyl-sn-glycerol (dioctadecanoyl, n-C18:0) [cytosol] | several | - | - | -
1,2 diacylglycerol transport via flipping (periplasm to cytoplasm, n-C18:1) | 1,2-Diacyl-sn-glycerol (dioctadec-11-enoyl, n-C18:1) [periplasm] => 1,2-Diacyl-sn-glycerol (dioctadec-11-enoyl, n-C18:1) [cytosol] | several | - | - | -
(R)-Propane-1,2-diol facilitated transport (periplasm) | (R)-Propane-1,2-diol [periplasm] <=> (R)-Propane-1,2-diol [cytosol] | several | - | k141_14_110 | -
(S)-Propane-1,2-diol facilitated transport (periplasm) | (S)-Propane-1,2-diol [periplasm] <=> (S)-Propane-1,2-diol [cytosol] | several | - | k141_14_110 | -
2 5 diketo D gluconate transport via proton symport  reversible  periplasm | 2,5-diketo-D-gluconate [periplasm] + H+ [periplasm] => 2,5-diketo-D-gluconate [cytosol] + H+ [cytosol] | several | - | - | -
2-Acyl-sn-glycero-3-phosphoethanolamine (n-C12:0) transporter via facilitated diffusion (periplasm) | 2-Acyl-sn-glycero-3-phosphoethanolamine (n-C12:0) [periplasm] => 2-Acyl-sn-glycero-3-phosphoethanolamine (n-C12:0) [cytosol] | several | - | - | -
2-Acyl-sn-glycero-3-phosphoethanolamine (n-C14:0) transporter via facilitated diffusion (periplasm) | 2-Acyl-sn-glycero-3-phosphoethanolamine (n-C14:0) [periplasm] => 2-Acyl-sn-glycero-3-phosphoethanolamine (n-C14:0) [cytosol] | several | - | - | -
2-Acyl-sn-glycero-3-phosphoethanolamine (n-C14:1) transporter via facilitated diffusion (periplasm) | 2-Acyl-sn-glycero-3-phosphoethanolamine (n-C14:1) [periplasm] => 2-Acyl-sn-glycero-3-phosphoethanolamine (n-C14:1) [cytosol] | several | - | - | -
2-Acyl-sn-glycero-3-phosphoethanolamine (n-C16:0) transporter via facilitated diffusion (periplasm) | 2-Acyl-sn-glycero-3-phosphoethanolamine (n-C16:0) [periplasm] => 2-Acyl-sn-glycero-3-phosphoethanolamine (n-C16:0) [cytosol] | several | - | - | -
2-Acyl-sn-glycero-3-phosphoethanolamine (n-C16:1) transporter via facilitated diffusion (periplasm) | 2-Acyl-sn-glycero-3-phosphoethanolamine (n-C16:1) [periplasm] => 2-Acyl-sn-glycero-3-phosphoethanolamine (n-C16:1) [cytosol] | several | - | - | -
2-Acyl-sn-glycero-3-phosphoethanolamine (n-C18:0) transporter via facilitated diffusion (periplasm) | 2-Acyl-sn-glycero-3-phosphoethanolamine (n-C18:0) [periplasm] => 2-Acyl-sn-glycero-3-phosphoethanolamine (n-C18:0) [cytosol] | several | - | - | -
2-Acyl-sn-glycero-3-phosphoethanolamine (n-C18:1) transporter via facilitated diffusion (periplasm) | 2-Acyl-sn-glycero-3-phosphoethanolamine (n-C18:1) [periplasm] => 2-Acyl-sn-glycero-3-phosphoethanolamine (n-C18:1) [cytosol] | several | - | - | -
2-Acyl-sn-glycero-3-phosphoglycerol (n-C12:0) transporter via facilitated diffusion (periplasm) | 2-Acyl-sn-glycero-3-phosphoglycerol (n-C12:0) [periplasm] => 2-Acyl-sn-glycero-3-phosphoglycerol (n-C12:0) [cytosol] | several | - | - | -
2-Acyl-sn-glycero-3-phosphoglycerol (n-C14:0) transporter via facilitated diffusion (periplasm) | 2-Acyl-sn-glycero-3-phosphoglycerol (n-C14:0) [periplasm] => 2-Acyl-sn-glycero-3-phosphoglycerol (n-C14:0) [cytosol] | several | - | - | -
2-Acyl-sn-glycero-3-phosphoglycerol (n-C14:1) transporter via facilitated diffusion (periplasm) | 2-Acyl-sn-glycero-3-phosphoglycerol (n-C14:1) [periplasm] => 2-Acyl-sn-glycero-3-phosphoglycerol (n-C14:1) [cytosol] | several | - | - | -
2-Acyl-sn-glycero-3-phosphoglycerol (n-C16:0) transporter via facilitated diffusion (periplasm) | 2-Acyl-sn-glycero-3-phosphoglycerol (n-C16:0) [periplasm] => 2-Acyl-sn-glycero-3-phosphoglycerol (n-C16:0) [cytosol] | several | - | - | -
2-Acyl-sn-glycero-3-phosphoglycerol (n-C16:1) transporter via facilitated diffusion (periplasm) | 2-Acyl-sn-glycero-3-phosphoglycerol (n-C16:1) [periplasm] => 2-Acyl-sn-glycero-3-phosphoglycerol (n-C16:1) [cytosol] | several | - | - | -
2-Acyl-sn-glycero-3-phosphoglycerol (n-C18:0) transporter via facilitated diffusion (periplasm) | 2-Acyl-sn-glycero-3-phosphoglycerol (n-C18:0) [periplasm] => 2-Acyl-sn-glycero-3-phosphoglycerol (n-C18:0) [cytosol] | several | - | - | -
2-Acyl-sn-glycero-3-phosphoglycerol (n-C18:1) transporter via facilitated diffusion (periplasm) | 2-Acyl-sn-glycero-3-phosphoglycerol (n-C18:1) [periplasm] => 2-Acyl-sn-glycero-3-phosphoglycerol (n-C18:1) [cytosol] | several | - | - | -
2 ketogluconate transporter | 2-Dehydro-D-gluconate [periplasm] + H+ [periplasm] => 2-Dehydro-D-gluconate [cytosol] + H+ [cytosol] | several | - | - | -
3,4DHBZ1t LPAREN pp RPAREN | 3,4-Dihydroxybenzoate [periplasm] + H+ [periplasm] => 3,4-Dihydroxybenzoate [cytosol] + H+ [cytosol] | several | - | k141_39_130 | -
5-Dehydro-D-gluconate transport via proton symport, reversible (periplasm) | 5-Dehydro-D-gluconate [periplasm] + H+ [periplasm] => 5-Dehydro-D-gluconate [cytosol] + H+ [cytosol] | several | - | k141_35_56 | -
4-aminobutyrate transport in via proton symport (periplasm) | 4-Aminobutanoate [periplasm] + H+ [periplasm] => 4-Aminobutanoate [cytosol] + H+ [cytosol] | several | - | k141_38_553 | -
N-Acetyl-D-glucosamine transport via PEP:Pyr PTS  (periplasm) | N-Acetyl-D-glucosamine [periplasm] + Phosphoenolpyruvate [cytosol] => N-Acetyl-D-glucosamine 6-phosphate [cytosol] + Pyruvate [cytosol] | several | - | k141_35_84 or k141_38_485 or (k141_35_84 and k141_38_485) | -
Adenine transport via proton symport (reversible) (periplasm) | Adenine [periplasm] + H+ [periplasm] => Adenine [cytosol] + H+ [cytosol] | several | - | k141_38_143 or k141_38_567 | -
Adenosine transport in via proton symport (periplasm) | Adenosine [periplasm] + H+ [periplasm] => Adenosine [cytosol] + H+ [cytosol] | several | - | - | -
D-alanyl-D-alanine (DalaDala) transport via ABC system (periplasm) | D-Alanyl-D-alanine [periplasm] + ATP [cytosol] + H2O [cytosol] => ADP [cytosol] + D-Alanyl-D-alanine [cytosol] + H+ [cytosol] + Phosphate [cytosol] | several | - | (k141_38_363 and k141_38_364 and k141_38_365 and k141_39_121) or (k141_38_363 and k141_38_364 and k141_39_119 and k141_39_153) or (k141_38_364 and k141_38_365 and k141_39_121 and k141_39_153) or (k141_38_367 and k141_39_118 and k141_39_119 and k141_39_153) or (k141_38_363 and k141_38_364 and k141_38_365 and k141_39_121 and k141_39_153) or (k141_38_363 and k141_38_364 and k141_38_367 and k141_39_119 and k141_39_153) or (k141_38_365 and k141_38_367 and k141_39_118 and k141_39_151 and k141_39_153) or (k141_38_367 and k141_39_118 and k141_39_119 and k141_39_151 and k141_39_153) | -
L-alanine transport via ABC system (periplasm) | L-Alanine [periplasm] + ATP [cytosol] + H2O [cytosol] => ADP [cytosol] + L-Alanine [cytosol] + H+ [cytosol] + Phosphate [cytosol] | several | - | (k141_38_402 and k141_38_403 and k141_38_404 and k141_38_405) or (k141_24_90 and k141_24_91 and k141_24_92 and k141_24_93 and k141_38_406) | -
L-alanine transport in via proton symport (periplasm) | L-Alanine [periplasm] + H+ [periplasm] => L-Alanine [cytosol] + H+ [cytosol] | several | - | k141_24_70 | -
L-arginine transport via ABC system (periplasm) | L-Arginine [periplasm] + ATP [cytosol] + H2O [cytosol] => ADP [cytosol] + L-Arginine [cytosol] + H+ [cytosol] + Phosphate [cytosol] | several | 3.6.3.21 | k141_38_374 or (k141_26_112 and k141_38_266) or (k141_38_138 and k141_38_266) or (k141_38_138 and k141_38_268) or (k141_38_266 and k141_38_374) or (k141_38_270 and k141_38_271) or (k141_16_42 and k141_38_346 and k141_38_375) or (k141_26_112 and k141_38_346 and k141_38_375) or (k141_38_267 and k141_38_269 and k141_38_345) or (k141_38_268 and k141_38_374 and k141_38_375) or (k141_16_42 and k141_26_91 and k141_38_266 and k141_38_346) | -
L lysine transport in via proton symport  periplasm | L-Arginine [periplasm] + H+ [periplasm] => L-Arginine [cytosol] + H+ [cytosol] | several | - | k141_14_4 | -
L-aspartate transport via ABC system (periplasm) | L-Aspartate [periplasm] + ATP [cytosol] + H2O [cytosol] => ADP [cytosol] + L-Aspartate [cytosol] + H+ [cytosol] + Phosphate [cytosol] | several | 3.6.3.21 | (k141_38_267 and k141_38_269) or (k141_38_269 and k141_38_346) or (k141_38_267 and k141_38_269 and k141_38_345) | -
Beta-alanine transport in via proton symport (periplasm) | Beta-Alanine [periplasm] + H+ [periplasm] => Beta-Alanine [cytosol] + H+ [cytosol] | several | - | k141_24_70 | -
Bicarbonate transport via ABC system (periplasm) | ATP [cytosol] + H2O [cytosol] + Bicarbonate [periplasm] => ADP [cytosol] + H+ [cytosol] + Bicarbonate [cytosol] + Phosphate [cytosol] | several | - | k141_16_70 | -
Benzyl alcohol transport in via proton symport (periplasm) | Benzyl alcohol [periplasm] + H+ [periplasm] => Benzyl alcohol [cytosol] + H+ [cytosol] | several | - | - | -
Calcium transport via ABC system (periplasm) | ATP [cytosol] + Calcium [periplasm] + H2O [cytosol] => ADP [cytosol] + Calcium [cytosol] + H+ [cytosol] + Phosphate [cytosol] | several | 3.6.3.8 | k141_34_40 or k141_39_112 | -
Cellobiose transport via PEPPyr PTS | Cellobiose [extracellular space] + Phosphoenolpyruvate [cytosol] => 6-Phospho-beta-D-glucosyl-(1,4)-D-glucose [cytosol] + Pyruvate [cytosol] | several | - | k141_35_84 | -
L-Cysteinylglycine (Cys-Gly) transport via ABC system (periplasm) | ATP [cytosol] + Cys Gly [periplasm] + H2O [cytosol] => ADP [cytosol] + Cys Gly [cytosol] + H+ [cytosol] + Phosphate [cytosol] | several | - | (k141_38_363 and k141_38_364 and k141_39_119 and k141_39_153) or (k141_38_367 and k141_39_118 and k141_39_119 and k141_39_153) or (k141_38_363 and k141_38_364 and k141_38_367 and k141_39_119 and k141_39_153) or (k141_38_365 and k141_38_367 and k141_39_118 and k141_39_151 and k141_39_153) or (k141_38_367 and k141_39_118 and k141_39_119 and k141_39_151 and k141_39_153) | -
Chitobiose transport via PEP:Pyr PTS (periplasm) | N,N'-diacetylchitobiose [periplasm] + Phosphoenolpyruvate [cytosol] => Diacetylchitobiose-6-phosphate [cytosol] + Pyruvate [cytosol] | several | - | k141_35_84 | -
Chloramphenicol transport via diffusion  periplasm to cytosol | Chloramphenicol [periplasm] => Chloramphenicol [cytosol] | several | - | - | -
CO2 transporter via diffusion (periplasm) | CO2 [periplasm] <=> CO2 [cytosol] | several | - | none (spontaneous) | -
Creatine transport via proton symport  reversible  periplasm | Creatine cytosol [periplasm] + H+ [periplasm] => Creatine cytosol [cytosol] + H+ [cytosol] | several | - | k141_24_78 | -
L-carnitine transport via ABC system (periplasm) | ATP [cytosol] + L-Carnitine [periplasm] + H2O [cytosol] => ADP [cytosol] + L-Carnitine [cytosol] + H+ [cytosol] + Phosphate [cytosol] | several | - | k141_7_7 | -
Copper transport via ABC system (periplasm) | ATP [cytosol] + Copper [periplasm] + H2O [cytosol] => ADP [cytosol] + Copper [cytosol] + H+ [cytosol] + Phosphate [cytosol] | several | 3.6.3.4 | k141_21_12 or k141_38_164 | -
Cytidine transport in via proton symport (periplasm) | Cytidine [periplasm] + H+ [periplasm] => Cytidine [cytosol] + H+ [cytosol] | several | - | - | -
Co transport via diffusion (periplasm to cytosol) | Carbon monoxide [periplasm] <=> Carbon monoxide [cytosol] | several | - | none (spontaneous) | -
D-alanine transport via ABC peptide transporter | D-Alanine [periplasm] + ATP [cytosol] + H2O [cytosol] => ADP [cytosol] + D-Alanine [cytosol] + H+ [cytosol] + Phosphate [cytosol] | several | - | k141_38_402 and k141_38_403 and k141_38_404 and k141_38_405 | -
D-alanine transport in via proton symport (periplasm) | D-Alanine [periplasm] + H+ [periplasm] => D-Alanine [cytosol] + H+ [cytosol] | several | - | k141_24_70 | -
D-serine transport in via proton symport (periplasm) | H+ [periplasm] + D-Serine [periplasm] => H+ [cytosol] + D-Serine [cytosol] | several | - | k141_24_70 | -
1-deoxy-d-xyluose transport | 1-deoxy-D-xylulose [periplasm] + H+ [periplasm] => 1-deoxy-D-xylulose [cytosol] + H+ [cytosol] | several | - | - | -
Ethanolamine transport in via proton symport | Ethanolamine [periplasm] + H+ [periplasm] => Ethanolamine [cytosol] + H+ [cytosol] | several | - | k141_38_356 | -
Formaldehyde transport via diffusion (periplasm) | Formaldehyde [periplasm] <=> Formaldehyde [cytosol] | several | - | none (spontaneous) | -
Iron (II) transport via ABC system (GTP) (periplasm) | Fe2+ [periplasm] + GTP [cytosol] + H2O [cytosol] => Fe2+ [cytosol] + GDP [cytosol] + H+ [cytosol] + Phosphate [cytosol] | several | - | k141_38_233 | -
Iron (III) transport via ABC system (GTP) (periplasm) | Iron (Fe3+) [periplasm] + GTP [cytosol] + H2O [cytosol] => Iron (Fe3+) [cytosol] + GDP [cytosol] + H+ [cytosol] + Phosphate [cytosol] | several | - | k141_38_233 | -
Enterochelin transport2 via ABC system periplasm | ATP [cytosol] + Enterochelin [cytosol] + H2O [cytosol] => ADP [cytosol] + Enterochelin [periplasm] + H+ [cytosol] + Phosphate [cytosol] | several | - | k141_7_50 | -
Fructose transport via PEP:Pyr PTS (f6p generating) (periplasm) | D-Fructose [periplasm] + Phosphoenolpyruvate [cytosol] => D-Fructose 6-phosphate [cytosol] + Pyruvate [cytosol] | several | - | k141_35_84 | -
D-fructose transport via PEP:Pyr PTS (periplasm) | D-Fructose [periplasm] + Phosphoenolpyruvate [cytosol] => D-Fructose 1-phosphate [cytosol] + Pyruvate [cytosol] | several | - | k141_35_84 | -
Sn-glycerol-3-phosphocholine transport via ABC system (periplasm) | ATP [cytosol] + Sn-Glycero-3-phosphocholine [periplasm] + H2O [cytosol] => ADP [cytosol] + Sn-Glycero-3-phosphocholine [cytosol] + H+ [cytosol] + Phosphate [cytosol] | several | - | (k141_34_28 and k141_34_4) or (k141_21_38 and k141_34_28 and k141_34_3) | -
Sn-glycerol-3-phosphoethanolamine transport via ABC system (periplasm) | ATP [cytosol] + Sn-Glycero-3-phosphoethanolamine [periplasm] + H2O [cytosol] => ADP [cytosol] + Sn-Glycero-3-phosphoethanolamine [cytosol] + H+ [cytosol] + Phosphate [cytosol] | several | - | (k141_34_28 and k141_34_4) or (k141_21_38 and k141_34_28 and k141_34_3) | -
Sn-glycerol-3-phosphoglycerol transport via ABC system (periplasm) | ATP [cytosol] + Glycerophosphoglycerol [periplasm] + H2O [cytosol] => ADP [cytosol] + Glycerophosphoglycerol [cytosol] + H+ [cytosol] + Phosphate [cytosol] | several | - | (k141_34_28 and k141_34_4) or (k141_21_38 and k141_34_28 and k141_34_3) | -
Sn-glycerol-3-phosphoethanolamine transport via ABC system (periplasm) | ATP [cytosol] + Sn-Glycero-3-phospho-1-inositol [periplasm] + H2O [cytosol] => ADP [cytosol] + Sn-Glycero-3-phospho-1-inositol [cytosol] + H+ [cytosol] + Phosphate [cytosol] | several | - | (k141_34_28 and k141_34_4) or (k141_21_38 and k141_34_28 and k141_34_3) | -
D-galactose transport via ABC system (periplasm) | ATP [cytosol] + D-Galactose [periplasm] + H2O [cytosol] => ADP [cytosol] + D-Galactose [cytosol] + H+ [cytosol] + Phosphate [cytosol] | several | 3.6.3.17 | k141_38_93 | -
D-galactose transport in via proton symport (periplasm) | D-Galactose [periplasm] + H+ [periplasm] => D-Galactose [cytosol] + H+ [cytosol] | several | - | k141_7_48 | -
D-gluconate transport via proton symport, reversible (periplasm) | D-Gluconate [periplasm] + H+ [periplasm] => D-Gluconate [cytosol] + H+ [cytosol] | several | - | k141_35_56 | -
D-glucose transport via ABC system (periplasm) | ATP [cytosol] + D-Glucose [periplasm] + H2O [cytosol] => ADP [cytosol] + D-Glucose [cytosol] + H+ [cytosol] + Phosphate [cytosol] | several | 3.6.3.17 | k141_34_28 and k141_38_426 and k141_7_42 | -
D-glucose transport via PEP:Pyr PTS (periplasm) | D-Glucose [periplasm] + Phosphoenolpyruvate [cytosol] => D-Glucose 6-phosphate [cytosol] + Pyruvate [cytosol] | several | - | k141_35_84 | -
D-glucose transport in via proton symport (periplasm) | D-Glucose [periplasm] + H+ [periplasm] => D-Glucose [cytosol] + H+ [cytosol] | several | - | k141_39_241 or k141_7_48 | -
L-glutamine transport via ABC system (periplasm) | ATP [cytosol] + L-Glutamine [periplasm] + H2O [cytosol] => ADP [cytosol] + L-Glutamine [cytosol] + H+ [cytosol] + Phosphate [cytosol] | several | 3.6.3.21 | (k141_38_269 and k141_38_271) or (k141_38_270 and k141_38_271) or (k141_38_271 and k141_38_374) | -
Glutarate reversible transport via symport  periplasm | Glutarate [periplasm] + H+ [periplasm] => Glutarate [cytosol] + H+ [cytosol] | several | - | - | -
L-glutamate transport via ABC system (periplasm) | ATP [cytosol] + L-Glutamate [periplasm] + H2O [cytosol] => ADP [cytosol] + L-Glutamate [cytosol] + H+ [cytosol] + Phosphate [cytosol] | several | 3.6.3.21 | (k141_38_267 and k141_38_269) or (k141_38_269 and k141_38_346) or (k141_38_267 and k141_38_269 and k141_38_345) | -
Glyceraldehyde facilitated diffusion (periplasm) | D-Glyceraldehyde [periplasm] <=> D-Glyceraldehyde [cytosol] | several | - | k141_14_110 | -
Sn-Glycerol 3-phosphate transport via ABC system (periplasm) | ATP [cytosol] + Glycerol 3-phosphate [periplasm] + H2O [cytosol] => ADP [cytosol] + Glycerol 3-phosphate [cytosol] + H+ [cytosol] + Phosphate [cytosol] | several | 3.6.3.20 | (k141_34_28 and k141_34_4) or (k141_21_38 and k141_34_28 and k141_34_3) | -
Glycerol transport via channel (periplasm) | Glycerol [cytosol] <=> Glycerol [periplasm] | several | - | k141_14_110 (can also be spontaneous) | -
Guanine transport in via proton symport (periplasm) | Guanine [periplasm] + H+ [periplasm] => Guanine [cytosol] + H+ [cytosol] | several | - | k141_38_143 or k141_38_567 | -
Guanine transport via diffusion (periplasm) | Guanine [periplasm] <=> Guanine [cytosol] | several | - | k141_38_567 | -
H2O transport via diffusion (periplasm) | H2O [periplasm] <=> H2O [cytosol] | several | - | k141_38_16 (can also be spontaneous) | -
Hydrogen transport diffusion (periplasm) | Hydrogen [periplasm] <=> Hydrogen [cytosol] | several | - | none (spontaneous) | -
Mercury  Hg2  transport via diffusion  periplasm to cytoplasm | Mercury charged 2 [periplasm] => Mercury charged 2 [cytosol] | several | - | - | -
L-histidine transport via ABC system (periplasm) | ATP [cytosol] + H2O [cytosol] + L-Histidine [periplasm] => ADP [cytosol] + H+ [cytosol] + L-Histidine [cytosol] + Phosphate [cytosol] | several | 3.6.3.21 | (k141_38_138 and k141_38_266) or (k141_38_138 and k141_38_376) or (k141_38_374 and k141_38_376) or (k141_38_138 and k141_38_266 and k141_38_376) or (k141_38_266 and k141_38_374 and k141_38_376) or (k141_38_267 and k141_38_269 and k141_38_345) or (k141_24_90 and k141_24_91 and k141_24_92 and k141_24_93 and k141_38_406) | -
L-histidine reversible transport via proton symport (periplasm) | H+ [periplasm] + L-Histidine [periplasm] => H+ [cytosol] + L-Histidine [cytosol] | several | - | k141_24_74 | -
Hypoxanthine transport in via proton symport (periplasm) | H+ [periplasm] + Hypoxanthine [periplasm] => H+ [cytosol] + Hypoxanthine [cytosol] | several | - | k141_38_567 | -
Hypoxanthine transport (periplasm) | Hypoxanthine [periplasm] <=> Hypoxanthine [cytosol] | several | - | k141_38_567 | -
L-idonate transport via proton symport, reversible (periplasm) | H+ [periplasm] + L-Idonate [periplasm] => H+ [cytosol] + L-Idonate [cytosol] | several | 3.6.3 | k141_35_56 | -
L-isoleucine transport via ABC system (periplasm) | ATP [cytosol] + H2O [cytosol] + L-Isoleucine [periplasm] => ADP [cytosol] + H+ [cytosol] + L-Isoleucine [cytosol] + Phosphate [cytosol] | several | - | (k141_38_267 and k141_38_269 and k141_38_345) or (k141_38_402 and k141_38_403 and k141_38_404 and k141_38_405) | -
L-leucine transport via ABC system (periplasm) | ATP [cytosol] + H2O [cytosol] + L-Leucine [periplasm] => ADP [cytosol] + H+ [cytosol] + L-Leucine [cytosol] + Phosphate [cytosol] | several | - | (k141_38_267 and k141_38_269 and k141_38_345) or (k141_38_402 and k141_38_403 and k141_38_404 and k141_38_405) or (k141_24_90 and k141_24_91 and k141_24_92 and k141_24_93 and k141_38_406) | -
L-lysine transport via ABC system (periplasm) | ATP [cytosol] + H2O [cytosol] + L-Lysine [periplasm] => ADP [cytosol] + H+ [cytosol] + L-Lysine [cytosol] + Phosphate [cytosol] | several | 3.6.3.21 | k141_38_374 or (k141_38_138 and k141_38_266) or (k141_38_138 and k141_38_268) or (k141_38_266 and k141_38_374) or (k141_38_269 and k141_38_346) or (k141_38_270 and k141_38_271) or (k141_38_268 and k141_38_374 and k141_38_375) or (k141_38_266 and k141_38_343 and k141_38_344 and k141_38_346) | -
L-lysine transport in via proton symport (periplasm) | H+ [periplasm] + L-Lysine [periplasm] => H+ [cytosol] + L-Lysine [cytosol] | several | - | k141_14_4 | -
Maltohexaose transport via ABC system (periplasm) | ATP [cytosol] + H2O [cytosol] + Maltohexaose [periplasm] => ADP [cytosol] + H+ [cytosol] + Maltohexaose [cytosol] + Phosphate [cytosol] | several | - | (k141_34_28 and k141_34_3 and k141_34_34) or (k141_34_28 and k141_34_3 and k141_7_17) | -
Maltose transport via ABC system (periplasm) | ATP [cytosol] + H2O [cytosol] + Maltose [periplasm] => ADP [cytosol] + H+ [cytosol] + Maltose [cytosol] + Phosphate [cytosol] | several | 3.6.3.19 | (k141_34_28 and k141_34_3 and k141_34_34) or (k141_34_28 and k141_34_3 and k141_7_17) | -
Maltose transport via PEP:Pyr PTS (periplasm) | Maltose [periplasm] + Phosphoenolpyruvate [cytosol] => Maltose 6'-phosphate [cytosol] + Pyruvate [cytosol] | several | - | k141_35_84 | -
D-mannose transport via PEP:Pyr PTS (periplasm) | D-Mannose [periplasm] + Phosphoenolpyruvate [cytosol] => D-Mannose 6-phosphate [cytosol] + Pyruvate [cytosol] | several | - | k141_35_84 | -
Methanol reversible transport via diffusion (periplasm) | Methanol [periplasm] <=> Methanol [cytosol] | several | - | none (spontaneous) | -
D-methionine transport via ABC system (periplasm) | ATP [cytosol] + H2O [cytosol] + D-Methionine [periplasm] => ADP [cytosol] + H+ [cytosol] + D-Methionine [cytosol] + Phosphate [cytosol] | several | - | (k141_16_3 and k141_16_4) or (k141_16_3 and k141_16_4 and k141_16_5) | -
L-methionine transport via ABC system (periplasm) | ATP [cytosol] + H2O [cytosol] + L-Methionine [periplasm] => ADP [cytosol] + H+ [cytosol] + L-Methionine [cytosol] + Phosphate [cytosol] | several | - | (k141_16_3 and k141_16_4) or (k141_16_3 and k141_16_4 and k141_16_5) or (k141_38_267 and k141_38_269 and k141_38_345) | -
Magnesium transport in via proton symport (periplasm) | H+ [periplasm] + Magnesium [periplasm] => H+ [cytosol] + Magnesium [cytosol] | several | - | k141_26_92 | -
S-methylmethionine permease (periplasm) | H+ [periplasm] + S-Methyl-L-methionine [periplasm] => H+ [cytosol] + S-Methyl-L-methionine [cytosol] | several | - | k141_14_4 | -
Nitrate transport via ABC system (periplasm) | ATP [cytosol] + H2O [cytosol] + Nitrate [periplasm] => ADP [cytosol] + H+ [cytosol] + Nitrate [cytosol] + Phosphate [cytosol] | several | 3.6.3.26 | k141_35_40 or k141_38_211 | -